Vitamin B6 metabolism in Desulfovibrio piezophilus (strain DSM 21447 / JCM 15486 / C1TLV30)
Subsystem of Path2Models BMID000000142056, a genome-scale metabolic model of Desulfovibrio piezophilus (strain DSM 21447 / JCM 15486 / C1TLV30). It holds 3 reactions and 4 genes.
The model assigns no subsystems; reactions are grouped by the KEGG pathway of their KEGG reaction, so a group may be only a fragment of its pathway. Arrows are two-way because the pipeline did not curate directions.

- 2 H(+) + NADH(2-) + (2S)-2-amino-3-oxo-4-(phosphonatooxy)butanoate <-> 4-(phosphonooxy)-L-threonine + NAD(+) in the intracellular. NAD-dependent threonine 4-phosphate dehydrogenase (EC 1.1.1.262), encoded by BN4_20436.
- H2O + 4-(phosphonooxy)-L-threonine <-> 4-hydroxy-L-threonine + phosphate in the intracellular. O-Phospho-4-hydroxy-L-threonine phospho-lyase (adding water) (EC 4.2.3.1), encoded by BN4_10876 or BN4_10996.
- H(+) + 2 H2O + pyridoxine 5'-phosphate(2-) + phosphate <-> 3-ammonio-2-oxopropyl phosphate(1-) + 1-deoxy-D-xylulose 5-phosphate(2-) in the intracellular. pyridoxine 5'-phosphate synthase (EC 2.6.99.2), encoded by BN4_10479.